Inorganic Ion Transport and Metabolism in Denitrovibrio acetiphilus DSM 12809
Subsystem of KBase model GCF_000025725.1, a genome-scale metabolic model of Denitrovibrio acetiphilus DSM 12809. It holds 8 reactions and 14 genes.
The model file names no subsystems; reactions are grouped by the subsystem or pathway that their identifiers have in BiGG, VMH, KEGG or MetaCyc, so a group may be only a fragment of its pathway.

- H+ [extracellular space] + Nitrite [extracellular space] <=> H+ [cytosol] + Nitrite [cytosol]. nitrite transport in via proton symport, reversible, encoded by DACET_RS10435.
- H2O [cytosol] + ATP [cytosol] + Cd2+ [cytosol] => ADP [cytosol] + Phosphate [cytosol] + H+ [cytosol] + Cd2+ [extracellular space]. Cadmium-translocating P-type ATPase (EC 3.6.3.3, 3.6.3.46, 3.A.3.-.-), encoded by DACET_RS07745 and DACET_RS10770 and DACET_RS09240 and DACET_RS09825 and DACET_RS10740.
- H2O [cytosol] + ATP [cytosol] + Fe2+ [extracellular space] => ADP [cytosol] + Phosphate [cytosol] + H+ [cytosol] + Fe2+ [cytosol]. iron (II) transport via ABC system, encoded by DACET_RS06400.
- H2O [cytosol] + ATP [cytosol] + Phosphate [extracellular space] <=> ADP [cytosol] + 2 Phosphate [cytosol] + H+ [cytosol]. phosphate-transporting ATPase (EC 3.6.3.27, 3.A.1.7.-, 7.3.2.1), encoded by DACET_RS08170 and DACET_RS08180 and DACET_RS10460 and DACET_RS08175 and DACET_RS08165.
- H2O [cytosol] + ATP [cytosol] + Zn2+ [extracellular space] => ADP [cytosol] + Phosphate [cytosol] + Zn2+ [cytosol] + H+ [cytosol]. zinc transport via ABC system (EC 3.A.1.15.-, 7.2.2.s), encoded by DACET_RS15010 and DACET_RS12520.
- H2O [cytosol] + ATP [cytosol] + fe3 [extracellular space] => ADP [cytosol] + Phosphate [cytosol] + H+ [cytosol] + fe3 [cytosol]. ATP phosphohydrolase (ferric-ion-transporting) (EC 3.6.3.30, 7.2.2.e), no gene assigned.
- H2O [cytosol] + ATP [cytosol] + Hg2+ [cytosol] => ADP [cytosol] + Phosphate [cytosol] + H+ [cytosol] + Hg2+ [extracellular space]. Mercury (Hg+2) ABC transporter, encoded by DACET_RS07745 and DACET_RS10770 and DACET_RS09240 and DACET_RS09825 and DACET_RS10740.
- Sulfate + H+ => 2 O2 + H2S in the cytosol. Hydrogen sulfide oxidation, no gene assigned.

Genes: DACET_RS10435, DACET_RS07745, DACET_RS10770, DACET_RS09240, DACET_RS09825, DACET_RS10740, DACET_RS06400, DACET_RS08170, DACET_RS08180, DACET_RS10460, DACET_RS08175, DACET_RS08165, DACET_RS15010, DACET_RS12520